Metabolic pathways - Leclercia pneumoniae (part 4 of 8)
KEGG pathway lpnu01100
Organism: Leclercia pneumoniae (Prokaryotes > Bacteria > Enterobacteria > Leclercia)
Genes are placed on KEGG's reference pathway by orthology. The organism may not use every step.
Only part of this genome's gene assignments is listed here.

Biotin biosynthesis, pimeloyl-ACP/CoA => biotin (module M00123, complete in this genome)
Step 3: 8-Amino-7-oxononanoate <=> 7,8-Diaminononanoate. S-Adenosyl-L-methionine + 8-Amino-7-oxononanoate <=> S-Adenosyl-4-methylthio-2-oxobutanoate + 7,8-Diaminononanoate (R03231, EC 2.6.1.62). Catalysed by adenosylmethionine---8-amino-7-oxononanoate aminotransferase: bioA (KQ929_14390).
Step 4: 7,8-Diaminononanoate <=> Dethiobiotin. ATP + 7,8-Diaminononanoate + CO2 <=> ADP + Orthophosphate + Dethiobiotin (R03182, EC 6.3.3.3). Catalysed by dethiobiotin synthetase: bioD (KQ929_10805), bioD (KQ929_14370).
Step 5: Dethiobiotin <=> Biotin. Dethiobiotin + Sulfur donor + 2 S-Adenosyl-L-methionine + 2 e- + 2 H+ <=> Biotin + 2 L-Methionine + 2 5'-Deoxyadenosine (R01078, EC 2.8.1.6). Catalysed by biotin synthase: bioB (KQ929_14385).

Molybdenum cofactor biosynthesis, GTP => molybdenum cofactor (module M00880, complete in this genome)
Step 1: GTP <=> (8S)-3',8-Cyclo-7,8-dihydroguanosine 5'-triphosphate. GTP + S-Adenosyl-L-methionine + Reduced acceptor <=> (8S)-3',8-Cyclo-7,8-dihydroguanosine 5'-triphosphate + 5'-Deoxyadenosine + L-Methionine + Acceptor (R09394, EC 4.1.99.22). Catalysed by GTP 3',8-cyclase: moaA (KQ929_14350).
Step 2: (8S)-3',8-Cyclo-7,8-dihydroguanosine 5'-triphosphate <=> Precursor Z. (8S)-3',8-Cyclo-7,8-dihydroguanosine 5'-triphosphate + H2O <=> Precursor Z + Diphosphate (R11372, EC 4.6.1.17). Catalysed by cyclic pyranopterin monophosphate synthase: moaC (KQ929_14340).
Step 3: Precursor Z <=> Molybdopterin. Precursor Z + 2 Thiocarboxy-[sulfur-carrier protein] <=> Molybdopterin + 2 Sulfur-carrier protein (R09395, EC 2.8.1.12). Catalysed by molybdopterin synthase catalytic subunit: moaE (KQ929_14330).
Step 4: Molybdopterin <=> Adenylated molybdopterin. ATP + Molybdopterin <=> Diphosphate + Adenylated molybdopterin (R09726, EC 2.7.7.75). Catalysed by molybdopterin adenylyltransferase: moaB (KQ929_14345); molybdopterin adenylyltransferase: mog (KQ929_17505).
Step 5: Adenylated molybdopterin <=> Molybdoenzyme molybdenum cofactor. Adenylated molybdopterin + Molybdate <=> Molybdoenzyme molybdenum cofactor + AMP + H2O (R09735, EC 2.10.1.1). Catalysed by molybdopterin molybdotransferase: moeA (KQ929_14050).

Pyrimidine degradation, uracil => 3-hydroxypropanoate (module M00939, complete in this genome)
Step 1: Uracil <=> (Z)-3-Ureidoacrylate peracid. Uracil + Reduced FMN + Oxygen <=> (Z)-3-Ureidoacrylate peracid + FMN (R09936, EC 1.14.99.46). Catalysed by pyrimidine oxygenase: rutA (KQ929_12895); flavin reductase: rutF (KQ929_12920).
Step 2: (Z)-3-Ureidoacrylate peracid <=> (Z)-3-Peroxyaminoacrylate. (Z)-3-Ureidoacrylate peracid + H2O <=> (Z)-3-Peroxyaminoacrylate + Carbamate (R09947, EC 3.5.1.110). Catalysed by ureidoacrylate peracid hydrolase: rutB (KQ929_12900).
Step 3: (Z)-3-Peroxyaminoacrylate <=> Aminoacrylate (R09982). Catalysed by aminoacrylate peracid reductase: rutC (KQ929_12905).
Step 4: Aminoacrylate <=> 3-Oxopropanoate. Aminoacrylate + H2O <=> 3-Oxopropanoate + Ammonia (R09983, EC 3.5.1.-). Catalysed by aminoacrylate hydrolase: rutD (KQ929_12910).
Step 5: 3-Oxopropanoate <=> 3-Hydroxypropanoate. 3-Hydroxypropanoate + NADP+ <=> 3-Oxopropanoate + NADPH + H+ (R09289, EC 1.1.1.-). Catalysed by 3-hydroxy acid dehydrogenase / malonic semialdehyde reductase: ydfG (KQ929_09465).

Ornithine biosynthesis, glutamate => ornithine (module M00028, complete in this genome)
Step 1: L-Glutamate <=> N-Acetyl-L-glutamate. Acetyl-CoA + L-Glutamate <=> CoA + N-Acetyl-L-glutamate (R00259, EC 2.3.1.1). Catalysed by amino-acid N-acetyltransferase: argA (KQ929_03795).
Step 2: N-Acetyl-L-glutamate <=> N-Acetyl-L-glutamate 5-phosphate. ATP + N-Acetyl-L-glutamate <=> ADP + N-Acetyl-L-glutamate 5-phosphate (R02649, EC 2.7.2.8). Catalysed by acetylglutamate kinase: argB (KQ929_21250).
Step 3: N-Acetyl-L-glutamate 5-phosphate <=> N-Acetyl-L-glutamate 5-semialdehyde. N-Acetyl-L-glutamate 5-semialdehyde + Orthophosphate + NADP+ <=> N-Acetyl-L-glutamate 5-phosphate + NADPH + H+ (R03443, EC 1.2.1.38). Catalysed by N-acetyl-gamma-glutamyl-phosphate reductase: argC (KQ929_21245).
Step 4: N-Acetyl-L-glutamate 5-semialdehyde <=> N-Acetylornithine. Reaction R02283.
Step 5: N-Acetylornithine <=> L-Ornithine. N-Acetylornithine + H2O <=> Acetate + L-Ornithine (R00669, EC 3.5.1.16). Catalysed by acetylornithine deacetylase: argE (KQ929_21240).

Adenine ribonucleotide biosynthesis, IMP => ADP,ATP (module M00049, complete in this genome)
Step 1: IMP <=> N6-(1,2-Dicarboxyethyl)-AMP. GTP + IMP + L-Aspartate <=> GDP + Orthophosphate + N6-(1,2-Dicarboxyethyl)-AMP (R01135, EC 6.3.4.4). Catalysed by adenylosuccinate synthase: KQ929_18620.
Step 2: N6-(1,2-Dicarboxyethyl)-AMP <=> AMP. N6-(1,2-Dicarboxyethyl)-AMP <=> Fumarate + AMP (R01083, EC 4.3.2.2). Catalysed by adenylosuccinate lyase: purB.
Step 3: AMP <=> ADP. ATP + AMP <=> 2 ADP (R00127, EC 2.7.4.3). Catalysed by adenylate kinase: adk (KQ929_15700).
Step 4: ADP <=> ATP. ATP + NDP <=> ADP + Nucleoside triphosphate (R00331, EC 2.7.4.6). Catalysed by nucleoside-diphosphate kinase: ndk.

Polyamine biosynthesis, arginine => agmatine => putrescine => spermidine (module M00133, complete in this genome)
Step 1: L-Arginine <=> Agmatine. L-Arginine <=> Agmatine + CO2 (R00566, EC 4.1.1.19). Catalysed by arginine decarboxylase: speA (KQ929_03240).
Step 2: Agmatine <=> Putrescine. Agmatine + H2O <=> Putrescine + Urea (R01157, EC 3.5.3.11). Catalysed by agmatinase: speB (KQ929_03245).
Step 3: New starting compound: S-Adenosyl-L-methionine <=> S-Adenosylmethioninamine. Reaction R00178 (speD), as in step 2 of module M00034.
Step 4: S-Adenosylmethioninamine + Putrescine <=> Spermidine. Reaction R01920 (speE), as in step 3 of module M00034.

CMP-KDO biosynthesis, ribulose-5P => CMP-KDO (module M00063, complete in this genome)
Step 1: D-Ribulose 5-phosphate <=> D-Arabinose 5-phosphate. D-Arabinose 5-phosphate <=> D-Ribulose 5-phosphate (R01530, EC 5.3.1.13). Catalysed by arabinose-5-phosphate isomerase: kdsD (KQ929_02085).
Step 2: D-Arabinose 5-phosphate <=> 3-Deoxy-D-manno-octulosonate 8-phosphate. 3-Deoxy-D-manno-octulosonate 8-phosphate + Orthophosphate <=> Phosphoenolpyruvate + D-Arabinose 5-phosphate + H2O (R03254, EC 2.5.1.55). Catalysed by 2-dehydro-3-deoxyphosphooctonate aldolase (KDO 8-P synthase): kdsA (KQ929_08485).
Step 3: 3-Deoxy-D-manno-octulosonate 8-phosphate <=> 3-Deoxy-D-manno-octulosonate. 3-Deoxy-D-manno-octulosonate 8-phosphate + H2O <=> 3-Deoxy-D-manno-octulosonate + Orthophosphate (R03350, EC 3.1.3.45). Catalysed by 3-deoxy-D-manno-octulosonate 8-phosphate phosphatase (KDO 8-P phosphatase): kdsC (KQ929_02080).
Step 4: 3-Deoxy-D-manno-octulosonate <=> CMP-3-deoxy-D-manno-octulosonate. CTP + 3-Deoxy-D-manno-octulosonate <=> Diphosphate + CMP-3-deoxy-D-manno-octulosonate (R03351, EC 2.7.7.38). Catalysed by 3-deoxy-manno-octulosonate cytidylyltransferase (CMP-KDO synthetase): kdsB (KQ929_13470).

Histidine degradation, histidine => N-formiminoglutamate => glutamate (module M00045, complete in this genome)
Step 1: L-Histidine <=> Urocanate. L-Histidine <=> Urocanate + Ammonia (R01168, EC 4.3.1.3). Catalysed by histidine ammonia-lyase: hutH (KQ929_14400).
Step 2: Urocanate <=> 4-Imidazolone-5-propanoate. 4-Imidazolone-5-propanoate <=> Urocanate + H2O (R02914, EC 4.2.1.49). Catalysed by urocanate hydratase: hutU (KQ929_14405).
Step 3: 4-Imidazolone-5-propanoate <=> N-Formimino-L-glutamate. 4-Imidazolone-5-propanoate + H2O <=> N-Formimino-L-glutamate (R02288, EC 3.5.2.7). Catalysed by imidazolonepropionase: hutI (KQ929_14420).
Step 4: N-Formimino-L-glutamate <=> N-Formyl-L-glutamate. Reaction R02286.
Step 5: N-Formyl-L-glutamate <=> L-Glutamate. Reaction R00525.
  Alternative to steps 4-5: N-Formimino-L-glutamate <=> L-Glutamate. N-Formimino-L-glutamate + H2O <=> L-Glutamate + Formamide (R02285, EC 3.5.3.8). Catalysed by formiminoglutamase: hutG (KQ929_14415).

Pantothenate biosynthesis, valine/L-aspartate => pantothenate (module M00119, complete in this genome)
Step 1: L-Valine <=> 3-Methyl-2-oxobutanoic acid. Reaction R01214.
Step 2: 3-Methyl-2-oxobutanoic acid <=> 2-Dehydropantoate. 5,10-Methylenetetrahydrofolate + 3-Methyl-2-oxobutanoic acid + H2O <=> Tetrahydrofolate + 2-Dehydropantoate (R01226, EC 2.1.2.11). Catalysed by 3-methyl-2-oxobutanoate hydroxymethyltransferase: panB (KQ929_16965).
Step 3: 2-Dehydropantoate <=> (R)-Pantoate. (R)-Pantoate + NADP+ <=> 2-Dehydropantoate + NADPH + H+ (R02472, EC 1.1.1.169). Catalysed by 2-dehydropantoate 2-reductase: panE (KQ929_16010).
Step 4: New starting compound: L-Aspartate <=> beta-Alanine. L-Aspartate <=> beta-Alanine + CO2 (R00489, EC 4.1.1.11). Catalysed by aspartate 1-decarboxylase: panD (KQ929_16975).
Step 5: (R)-Pantoate + beta-Alanine <=> Pantothenate. ATP + (R)-Pantoate + beta-Alanine <=> AMP + Diphosphate + Pantothenate (R02473, EC 6.3.2.1). Catalysed by pantoate--beta-alanine ligase: panC (KQ929_16970).

Entner-Doudoroff pathway, glucose-6P => glyceraldehyde-3P + pyruvate (module M00008, complete in this genome)
Step 1: beta-D-Glucose 6-phosphate <=> D-Glucono-1,5-lactone 6-phosphate. Reaction R02736 (zwf), as in step 1 of module M00004.
Step 2: D-Glucono-1,5-lactone 6-phosphate <=> 6-Phospho-D-gluconate. Reaction R02035 (pgl), as in step 2 of module M00004.
Step 3: 6-Phospho-D-gluconate <=> 2-Dehydro-3-deoxy-6-phospho-D-gluconate. 6-Phospho-D-gluconate <=> 2-Dehydro-3-deoxy-6-phospho-D-gluconate + H2O (R02036, EC 4.2.1.12). Catalysed by phosphogluconate dehydratase: edd (KQ929_07865).
Step 4: 2-Dehydro-3-deoxy-6-phospho-D-gluconate <=> D-Glyceraldehyde 3-phosphate + Pyruvate (R05605, EC 4.1.2.14). Catalysed by 2-dehydro-3-deoxyphosphogluconate aldolase / (4S)-4-hydroxy-2-oxoglutarate aldolase: kdgA (KQ929_07870).

Assimilatory sulfate reduction, sulfate => H2S (module M00176, complete in this genome)
Step 1: Sulfate <=> Adenylyl sulfate. ATP + Sulfate <=> Diphosphate + Adenylyl sulfate (R00529, EC 2.7.7.4). Catalysed by sulfate adenylyltransferase subunit 1: cysN (KQ929_04005); sulfate adenylyltransferase subunit 2: cysD (KQ929_04000).
Step 2: Adenylyl sulfate <=> 3'-Phosphoadenylyl sulfate. ATP + Adenylyl sulfate <=> ADP + 3'-Phosphoadenylyl sulfate (R00509, EC 2.7.1.25). Catalysed by adenylylsulfate kinase: cysC (KQ929_04010).
Step 3: 3'-Phosphoadenylyl sulfate <=> Sulfite. Thioredoxin + 3'-Phosphoadenylyl sulfate <=> Thioredoxin disulfide + Sulfite + Adenosine 3',5'-bisphosphate (R02021, EC 1.8.4.8). Catalysed by phosphoadenosine phosphosulfate reductase: cysH (KQ929_03985).
Step 4: Sulfite <=> Hydrogen sulfide. Hydrogen sulfide + 3 NADP+ + 3 H2O <=> Sulfite + 3 NADPH + 3 H+ (R00858, EC 1.8.1.2). Catalysed by sulfite reductase (NADPH) flavoprotein alpha-component: cysJ (KQ929_03975); sulfite reductase (NADPH) hemoprotein beta-component: cysI (KQ929_03980).

Glycine cleavage system (module M00621, complete in this genome)
Step 1: Glycine + Lipoylprotein <=> [Protein]-S8-aminomethyldihydrolipoyllysine + CO2 (R03425, EC 1.4.4.2). Catalysed by glycine cleavage system P protein (glycine dehydrogenase): gcvP (KQ929_03470).
Step 2: [Protein]-S8-aminomethyldihydrolipoyllysine + Tetrahydrofolate <=> Dihydrolipoylprotein + 5,10-Methylenetetrahydrofolate + Ammonia (R04125, EC 2.1.2.10). Catalysed by glycine cleavage system T protein (aminomethyltransferase): gcvT (KQ929_03460).
Step 3: Dihydrolipoylprotein <=> Lipoylprotein. Dihydrolipoylprotein + NAD+ <=> Lipoylprotein + NADH + H+ (R03815, EC 1.8.1.4). Catalysed by dihydrolipoyl dehydrogenase: lpdA.
Step 4: From the substrate of step 2: Glycine + Tetrahydrofolate <=> Ammonia + 5,10-Methylenetetrahydrofolate. Glycine + Tetrahydrofolate + NAD+ <=> 5,10-Methylenetetrahydrofolate + Ammonia + CO2 + NADH + H+ (R01221, EC 1.4.1.27). Catalysed by glycine cleavage system P protein (glycine dehydrogenase): gcvP; dihydrolipoyl dehydrogenase: lpdA; glycine cleavage system T protein (aminomethyltransferase): gcvT; glycine cleavage system H protein: gcvH (KQ929_03465).

Galactose degradation, Leloir pathway, galactose => alpha-D-glucose-1P (module M00632, complete in this genome)
Step 1: D-Galactose <=> alpha-D-Galactose (R10619, EC 5.1.3.3). Catalysed by aldose 1-epimerase: galM (KQ929_14490).
Step 2: alpha-D-Galactose <=> alpha-D-Galactose 1-phosphate. ATP + alpha-D-Galactose <=> ADP + alpha-D-Galactose 1-phosphate (R01092, EC 2.7.1.6). Catalysed by galactokinase: galK (KQ929_14485).
Step 3: alpha-D-Galactose 1-phosphate + UDP-glucose <=> UDP-alpha-D-galactose + D-Glucose 1-phosphate. UDP-glucose + alpha-D-Galactose 1-phosphate <=> D-Glucose 1-phosphate + UDP-alpha-D-galactose (R00955, EC 2.7.7.12). Catalysed by UDPglucose--hexose-1-phosphate uridylyltransferase: galT (KQ929_14480).
Step 4: UDP-alpha-D-galactose <=> UDP-glucose. UDP-glucose <=> UDP-alpha-D-galactose (R00291, EC 5.1.3.2). Catalysed by UDP-glucose 4-epimerase: galE (KQ929_14475).

Leucine biosynthesis, 2-oxoisovalerate => 2-oxoisocaproate (module M00432, complete in this genome)
Step 1: 3-Methyl-2-oxobutanoic acid + Acetyl-CoA <=> alpha-Isopropylmalate. alpha-Isopropylmalate + CoA <=> Acetyl-CoA + 3-Methyl-2-oxobutanoic acid + H2O (R01213, EC 2.3.3.13). Catalysed by 2-isopropylmalate synthase: leuA (KQ929_17260).
Step 2: alpha-Isopropylmalate => (2R,3S)-3-Isopropylmalate. alpha-Isopropylmalate <=> 2-Isopropylmaleate + H2O (R03968, EC 4.2.1.33). Catalysed by 3-isopropylmalate/(R)-2-methylmalate dehydratase large subunit: leuC (KQ929_17270); 3-isopropylmalate/(R)-2-methylmalate dehydratase small subunit: leuD (KQ929_17275). Then: (2R,3S)-3-Isopropylmalate <=> 2-Isopropylmaleate + H2O (R04001, EC 4.2.1.33). Catalysed by 3-isopropylmalate/(R)-2-methylmalate dehydratase large subunit: leuC; 3-isopropylmalate/(R)-2-methylmalate dehydratase small subunit: leuD.
Step 3: (2R,3S)-3-Isopropylmalate <=> 4-Methyl-2-oxopentanoate. (2R,3S)-3-Isopropylmalate + NAD+ <=> (2S)-2-Isopropyl-3-oxosuccinate + NADH + H+ (R04426, EC 1.1.1.85). Catalysed by 3-isopropylmalate dehydrogenase: leuB (KQ929_17265). Then: 4-Methyl-2-oxopentanoate + CO2 <=> (2S)-2-Isopropyl-3-oxosuccinate (R01652). Non-enzymatic.

Pyruvate oxidation, pyruvate => acetyl-CoA (module M00307, complete in this genome)
Step 1: Pyruvate + Thiamin diphosphate => 2-(alpha-Hydroxyethyl)thiamine diphosphate. Pyruvate + Thiamin diphosphate <=> 2-(alpha-Hydroxyethyl)thiamine diphosphate + CO2 (R00014, EC 1.2.4.1, 2.2.1.6). Catalysed by pyruvate dehydrogenase E1 component: aceE (KQ929_17065); acetolactate synthase I/II/III large subunit: KQ929_00060, KQ929_03320, ilvI, ilvB; acetolactate synthase I/III small subunit: ilvN; acetolactate synthase II small subunit: ilvM.
Step 2: 2-(alpha-Hydroxyethyl)thiamine diphosphate + Enzyme N6-(lipoyl)lysine <=> [Dihydrolipoyllysine-residue acetyltransferase] S-acetyldihydrolipoyllysine + Thiamin diphosphate (R03270, EC 1.2.4.1). Catalysed by pyruvate dehydrogenase E1 component: aceE.
Step 3: [Dihydrolipoyllysine-residue acetyltransferase] S-acetyldihydrolipoyllysine => Acetyl-CoA + Enzyme N6-(dihydrolipoyl)lysine. Acetyl-CoA + Enzyme N6-(dihydrolipoyl)lysine <=> CoA + [Dihydrolipoyllysine-residue acetyltransferase] S-acetyldihydrolipoyllysine (R02569, EC 2.3.1.12). Catalysed by pyruvate dehydrogenase E2 component (dihydrolipoyllysine-residue acetyltransferase): aceF (KQ929_17060).
  Alternative to steps 1-3: Pyruvate <=> Acetyl-CoA. Pyruvate + CoA + NAD+ <=> Acetyl-CoA + CO2 + NADH + H+ (R00209, EC 1.2.1.104). Catalysed by pyruvate dehydrogenase E1 component: aceE; dihydrolipoyl dehydrogenase: lpdA; pyruvate dehydrogenase E2 component (dihydrolipoyllysine-residue acetyltransferase): aceF. Alternatively: 2 Reduced ferredoxin + Acetyl-CoA + CO2 + 2 H+ <=> 2 Oxidized ferredoxin + Pyruvate + CoA (R01196, EC 1.2.7.1). Catalysed by pyruvate-ferredoxin/flavodoxin oxidoreductase: nifJ (KQ929_09140). Alternatively: Pyruvate + CoA + Oxidized flavodoxin <=> Acetyl-CoA + CO2 + Reduced flavodoxin (R10866, EC 1.2.8.1). Catalysed by pyruvate-ferredoxin/flavodoxin oxidoreductase: nifJ.
Step 4: Enzyme N6-(dihydrolipoyl)lysine <=> Enzyme N6-(lipoyl)lysine. Reaction R07618 (lpdA), as in step 6 of module M00009.

Arginine succinyltransferase pathway, arginine => glutamate (module M00879, complete in this genome)
Step 1: L-Arginine <=> N2-Succinyl-L-arginine. Succinyl-CoA + L-Arginine <=> CoA + N2-Succinyl-L-arginine (R00832, EC 2.3.1.109). Catalysed by arginine N-succinyltransferase: astA (KQ929_11785).
Step 2: N2-Succinyl-L-arginine <=> N2-Succinyl-L-ornithine. N2-Succinyl-L-arginine + 2 H2O <=> N2-Succinyl-L-ornithine + CO2 + 2 Ammonia (R04189, EC 3.5.3.23). Catalysed by succinylarginine dihydrolase: astB (KQ929_11775).
Step 3: N2-Succinyl-L-ornithine <=> N-Succinyl-L-glutamate 5-semialdehyde. Reaction R04217.
Step 4: N-Succinyl-L-glutamate 5-semialdehyde <=> N-Succinyl-L-glutamate. N-Succinyl-L-glutamate 5-semialdehyde + NAD+ + H2O <=> N-Succinyl-L-glutamate + NADH + H+ (R05049, EC 1.2.1.71). Catalysed by succinylglutamic semialdehyde dehydrogenase: astD (KQ929_11780).
Step 5: N-Succinyl-L-glutamate <=> L-Glutamate. N-Succinyl-L-glutamate + H2O <=> L-Glutamate + Succinate (R00411, EC 3.5.1.96). Catalysed by succinylglutamate desuccinylase: astE (KQ929_11770).

Lipoic acid biosynthesis, plants and bacteria, octanoyl-ACP => dihydrolipoyl-E2/H (module M00881, complete in this genome)
Step 1: Octanoyl-[acp] <=> [Lipoyl-carrier protein E2]-N6-octanoyl-L-lysine. Octanoyl-[acp] + Lipoyl-carrier protein E2 <=> [Lipoyl-carrier protein E2]-N6-octanoyl-L-lysine + Acyl-carrier protein (R12427, EC 2.3.1.181). Catalysed by lipoyl(octanoyl) transferase: lipB (KQ929_14960).
Step 2: [Lipoyl-carrier protein E2]-N6-octanoyl-L-lysine <=> Enzyme N6-(dihydrolipoyl)lysine. [Lipoyl-carrier protein E2]-N6-octanoyl-L-lysine + [Fe-S] cluster scaffold protein carrying a [4Fe-4S]2+ cluster + 2 S-Adenosyl-L-methionine + 2 Reduced [2Fe-2S] ferredoxin + 8 H+ <=> Enzyme N6-(dihydrolipoyl)lysine + [Fe-S] cluster scaffold protein + 2 Hydrogen sulfide + 4 Fe2+ + 2 L-Methionine + 2 5'-Deoxyadenosine + 2 Oxidized [2Fe-2S] ferredoxin (R12423, EC 2.8.1.8). Catalysed by lipoyl synthase: lipA (KQ929_14970).
Step 3: From the substrate of step 1: Octanoyl-[acp] <=> [Glycine cleavage system H]-N6-octanoyl-L-lysine. Octanoyl-[acp] + Glycine cleavage system H <=> [Glycine cleavage system H]-N6-octanoyl-L-lysine + Acyl-carrier protein (R12428, EC 2.3.1.181). Catalysed by lipoyl(octanoyl) transferase: lipB.
Step 4: [Glycine cleavage system H]-N6-octanoyl-L-lysine <=> Dihydrolipoylprotein. [Glycine cleavage system H]-N6-octanoyl-L-lysine + [Fe-S] cluster scaffold protein carrying a [4Fe-4S]2+ cluster + 2 S-Adenosyl-L-methionine + 2 Reduced [2Fe-2S] ferredoxin + 8 H+ <=> Dihydrolipoylprotein + [Fe-S] cluster scaffold protein + 2 Hydrogen sulfide + 4 Fe2+ + 2 L-Methionine + 2 5'-Deoxyadenosine + 2 Oxidized [2Fe-2S] ferredoxin (R12424, EC 2.8.1.8). Catalysed by lipoyl synthase: lipA.

Thiamine salvage pathway, HMP/HET => TMP (module M00899, complete in this genome)
Step 1: 5-(2-Hydroxyethyl)-4-methylthiazole <=> 4-Methyl-5-(2-phosphooxyethyl)thiazole. ATP + 5-(2-Hydroxyethyl)-4-methylthiazole <=> ADP + 4-Methyl-5-(2-phosphooxyethyl)thiazole (R04448, EC 2.7.1.50). Catalysed by hydroxyethylthiazole kinase: thiM (KQ929_06710).
Step 2: New starting compound: 4-Amino-5-hydroxymethyl-2-methylpyrimidine <=> 4-Amino-2-methyl-5-(phosphooxymethyl)pyrimidine. ATP + 4-Amino-5-hydroxymethyl-2-methylpyrimidine <=> ADP + 4-Amino-2-methyl-5-(phosphooxymethyl)pyrimidine (R03471, EC 2.7.1.49). Catalysed by hydroxymethylpyrimidine/phosphomethylpyrimidine kinase: thiD.
Step 3: 4-Amino-2-methyl-5-(phosphooxymethyl)pyrimidine <=> 4-Amino-5-hydroxymethyl-2-methylpyrimidine diphosphate. Reaction R04509 (thiD), as in step 7 of module M00127.
Step 4: 4-Amino-5-hydroxymethyl-2-methylpyrimidine diphosphate + 4-Methyl-5-(2-phosphooxyethyl)thiazole <=> Thiamin monophosphate. 4-Amino-5-hydroxymethyl-2-methylpyrimidine diphosphate + 4-Methyl-5-(2-phosphooxyethyl)thiazole <=> Diphosphate + Thiamin monophosphate (R03223, EC 2.5.1.3). Catalysed by thiamine-phosphate pyrophosphorylase: thiE.

dTDP-D-Fuc4NAc biosynthesis, Glc-1P => dTDP-D-Fuc4NAc (module M01025, complete in this genome)
Step 1: D-Glucose 1-phosphate <=> dTDP-glucose. dTTP + D-Glucose 1-phosphate <=> Diphosphate + dTDP-glucose (R02328, EC 2.7.7.24). Catalysed by glucose-1-phosphate thymidylyltransferase: rfbA (KQ929_00165).
Step 2: dTDP-glucose <=> dTDP-4-oxo-6-deoxy-D-glucose. dTDP-glucose <=> dTDP-4-oxo-6-deoxy-D-glucose + H2O (R06513, EC 4.2.1.46). Catalysed by dTDP-glucose 4,6-dehydratase: rffG (KQ929_00160).
Step 3: dTDP-4-oxo-6-deoxy-D-glucose <=> dTDP-4-amino-4,6-dideoxy-D-galactose. dTDP-4-amino-4,6-dideoxy-D-galactose + 2-Oxoglutarate <=> dTDP-4-oxo-6-deoxy-D-glucose + L-Glutamate (R04438, EC 2.6.1.59). Catalysed by dTDP-4-amino-4,6-dideoxygalactose transaminase: rffA (KQ929_00175).
Step 4: dTDP-4-amino-4,6-dideoxy-D-galactose <=> dTDP-4-acetamido-4,6-dideoxy-alpha-D-galactose. Acetyl-CoA + dTDP-4-amino-4,6-dideoxy-D-galactose <=> CoA + dTDP-4-acetamido-4,6-dideoxy-alpha-D-galactose (R10142, EC 2.3.1.210). Catalysed by dTDP-4-amino-4,6-dideoxy-D-galactose acyltransferase: rffC (KQ929_00170).

Serine biosynthesis, glycerate-3P => serine (module M00020, complete in this genome)
Step 1: 3-Phospho-D-glycerate <=> 3-Phosphonooxypyruvate. 3-Phospho-D-glycerate + NAD+ <=> 3-Phosphonooxypyruvate + NADH + H+ (R01513, EC 1.1.1.95). Catalysed by D-3-phosphoglycerate dehydrogenase / 2-oxoglutarate reductase: serA (KQ929_03420).
Step 2: 3-Phosphonooxypyruvate <=> O-Phospho-L-serine. O-Phospho-L-serine + 2-Oxoglutarate <=> 3-Phosphonooxypyruvate + L-Glutamate (R04173, EC 2.6.1.52). Catalysed by phosphoserine aminotransferase: serC.
Step 3: O-Phospho-L-serine <=> L-Serine. O-Phospho-L-serine + H2O <=> L-Serine + Orthophosphate (R00582, EC 3.1.3.3). Catalysed by phosphoserine phosphatase: serB (KQ929_17635).

Phenylalanine biosynthesis, chorismate => phenylpyruvate => phenylalanine (module M00024, complete in this genome)
Step 1: Chorismate <=> Prephenate (R01715, EC 5.4.99.5). Catalysed by chorismate mutase / prephenate dehydratase: pheA (KQ929_04790); chorismate mutase / prephenate dehydrogenase: tyrA (KQ929_04780).
Step 2: Prephenate <=> Phenylpyruvate. Prephenate <=> Phenylpyruvate + H2O + CO2 (R01373, EC 4.2.1.51). Catalysed by chorismate mutase / prephenate dehydratase: pheA.
Step 3: Phenylpyruvate <=> L-Phenylalanine. L-Phenylalanine + 2-Oxoglutarate <=> Phenylpyruvate + L-Glutamate (R00694, EC 2.6.1.1, 2.6.1.57, 2.6.1.9). Catalysed by aspartate aminotransferase: aspC (KQ929_13420); histidinol-phosphate aminotransferase: hisC; aromatic-amino-acid transaminase: tyrB.

Tyrosine biosynthesis, chorismate => HPP => tyrosine (module M00025, complete in this genome)
Step 1: Chorismate <=> Prephenate. Reaction R01715 (pheA, tyrA), as in step 1 of module M00024.
Step 2: Prephenate <=> 3-(4-Hydroxyphenyl)pyruvate. Prephenate + NAD+ <=> 3-(4-Hydroxyphenyl)pyruvate + CO2 + NADH + H+ (R01728, EC 1.3.1.12). Catalysed by chorismate mutase / prephenate dehydrogenase: tyrA.
Step 3: 3-(4-Hydroxyphenyl)pyruvate <=> L-Tyrosine. L-Tyrosine + 2-Oxoglutarate <=> 3-(4-Hydroxyphenyl)pyruvate + L-Glutamate (R00734, EC 2.6.1.1, 2.6.1.57, 2.6.1.9). Catalysed by aspartate aminotransferase: aspC; histidinol-phosphate aminotransferase: hisC; aromatic-amino-acid transaminase: tyrB.

C10-C20 isoprenoid biosynthesis, bacteria (module M00364, complete in this genome)
Step 1: Dimethylallyl diphosphate + Isopentenyl diphosphate <=> Geranyl diphosphate. Dimethylallyl diphosphate + Isopentenyl diphosphate <=> Diphosphate + Geranyl diphosphate (R01658, EC 2.5.1.1). Catalysed by farnesyl diphosphate synthase: ispA (KQ929_16030); geranylgeranyl diphosphate synthase, type II: KQ929_13935.
Step 2: Geranyl diphosphate + Isopentenyl diphosphate <=> trans,trans-Farnesyl diphosphate. Geranyl diphosphate + Isopentenyl diphosphate <=> Diphosphate + trans,trans-Farnesyl diphosphate (R02003, EC 2.5.1.10). Catalysed by farnesyl diphosphate synthase: ispA; geranylgeranyl diphosphate synthase, type II: KQ929_13935.
Step 3: trans,trans-Farnesyl diphosphate + Isopentenyl diphosphate <=> Geranylgeranyl diphosphate. trans,trans-Farnesyl diphosphate + Isopentenyl diphosphate <=> Diphosphate + Geranylgeranyl diphosphate (R02061, EC 2.5.1.29). Catalysed by geranylgeranyl diphosphate synthase, type II: KQ929_13935.

Proline biosynthesis, glutamate => proline (module M00015, complete in this genome)
Step 1: L-Glutamate <=> L-Glutamyl 5-phosphate. ATP + L-Glutamate <=> ADP + L-Glutamyl 5-phosphate (R00239, EC 2.7.2.11). Catalysed by glutamate 5-kinase: proB (KQ929_16455).
Step 2: L-Glutamyl 5-phosphate <=> L-Glutamate 5-semialdehyde. L-Glutamate 5-semialdehyde + Orthophosphate + NADP+ <=> L-Glutamyl 5-phosphate + NADPH + H+ (R03313, EC 1.2.1.41). Catalysed by glutamate-5-semialdehyde dehydrogenase: proA (KQ929_16450).
Step 3: L-Glutamate 5-semialdehyde <=> (S)-1-Pyrroline-5-carboxylate. L-Glutamate 5-semialdehyde <=> (S)-1-Pyrroline-5-carboxylate + H2O (R03314). Non-enzymatic.
Step 4: (S)-1-Pyrroline-5-carboxylate <=> L-Proline. L-Proline + NADP+ <=> (S)-1-Pyrroline-5-carboxylate + NADPH + H+ (R01251, EC 1.5.1.2). Catalysed by pyrroline-5-carboxylate reductase: proC (KQ929_16200).

UDP-Glc biosynthesis, Glc => UDP-Glc (module M00549, complete in this genome)
Step 1: alpha-D-Glucose <=> alpha-D-Glucose 6-phosphate. Reaction R01786 (glk), as in step 1 of module M00001.
Step 2: alpha-D-Glucose 6-phosphate <=> D-Glucose 1-phosphate. D-Glucose 1-phosphate <=> alpha-D-Glucose 6-phosphate (R00959, EC 5.4.2.2). Catalysed by phosphoglucomutase: pgm (KQ929_14730).
Step 3: D-Glucose 1-phosphate <=> UDP-glucose. UTP + D-Glucose 1-phosphate <=> Diphosphate + UDP-glucose (R00289, EC 2.7.7.9). Catalysed by UTP--glucose-1-phosphate uridylyltransferase: galF (KQ929_06960), galU (KQ929_08650).

Betaine biosynthesis, choline => betaine (module M00555, complete in this genome)
Step 1: Choline <=> Betaine aldehyde. Choline + Acceptor <=> Betaine aldehyde + Reduced acceptor (R01025, EC 1.1.99.1). Catalysed by choline dehydrogenase: betA (KQ929_15385).
Step 2: Betaine aldehyde <=> Betaine. Betaine aldehyde + NAD+ + H2O <=> Betaine + NADH + 2 H+ (R02565, EC 1.2.1.8). Catalysed by betaine-aldehyde dehydrogenase: betB (KQ929_15380). Alternatively: Betaine aldehyde + NADP+ + H2O <=> Betaine + NADPH + 2 H+ (R02566, EC 1.2.1.8). Catalysed by betaine-aldehyde dehydrogenase: betB.

Assimilatory nitrate reduction, nitrate => ammonia (module M00531, complete in this genome)
Step 1: Nitrate <=> Nitrite. Nitrite + Acceptor + H2O <=> Nitrate + Reduced acceptor (R00798, EC 1.7.99.-). Catalysed by nitrate reductase / nitrite oxidoreductase, alpha subunit: KQ929_08570, KQ929_10175; nitrate reductase / nitrite oxidoreductase, beta subunit: narH (KQ929_08575), narH (KQ929_10180); assimilatory nitrate reductase catalytic subunit: KQ929_08545; nitrate reductase gamma subunit: narI (KQ929_08585), narI (KQ929_10190).
Step 2: Nitrite <=> Ammonia. Ammonia + 3 NAD+ + 2 H2O <=> Nitrite + 3 NADH + 3 H+ (R00787, EC 1.7.1.15, 1.7.1.4). Catalysed by nitrite reductase [NAD(P)H]: nirB (KQ929_08540); nitrite reductase (NADH) large subunit: nirB (KQ929_01255); nitrite reductase (NADH) small subunit: nirD (KQ929_01250). Alternatively: Ammonia + 3 NADP+ + 2 H2O <=> Nitrite + 3 NADPH + 3 H+ (R00789, EC 1.7.1.4). Catalysed by nitrite reductase [NAD(P)H]: nirB.

Phosphatidylethanolamine (PE) biosynthesis, PA => PS => PE (module M00093, complete in this genome)
Step 1: Phosphatidate <=> CDP-diacylglycerol. CTP + Phosphatidate <=> Diphosphate + CDP-diacylglycerol (R01799, EC 2.7.7.41). Catalysed by phosphatidate cytidylyltransferase: cdsA (KQ929_16805).
Step 2: CDP-diacylglycerol <=> Phosphatidylserine. CDP-diacylglycerol + L-Serine <=> CMP + Phosphatidylserine (R01800, EC 2.7.8.8). Catalysed by CDP-diacylglycerol---serine O-phosphatidyltransferase: pssA (KQ929_04855).
Step 3: Phosphatidylserine <=> Phosphatidylethanolamine. Phosphatidylserine <=> Phosphatidylethanolamine + CO2 (R02055, EC 4.1.1.65). Catalysed by phosphatidylserine decarboxylase: psd (KQ929_18705).

Arginine biosynthesis, ornithine => arginine (module M00844, complete in this genome)
Step 1: Carbamoyl phosphate + L-Ornithine <=> L-Citrulline. Carbamoyl phosphate + L-Ornithine <=> Orthophosphate + L-Citrulline (R01398, EC 2.1.3.3). Catalysed by ornithine carbamoyltransferase: argF (KQ929_18210).
Step 2: L-Citrulline + L-Aspartate <=> N-(L-Arginino)succinate. ATP + L-Citrulline + L-Aspartate <=> AMP + Diphosphate + N-(L-Arginino)succinate (R01954, EC 6.3.4.5). Catalysed by argininosuccinate synthase: argG (KQ929_02215).
Step 3: N-(L-Arginino)succinate <=> L-Arginine + Fumarate. N-(L-Arginino)succinate <=> Fumarate + L-Arginine (R01086, EC 4.3.2.1). Catalysed by argininosuccinate lyase: argH (KQ929_21255).

Sulfoquinovose degradation, sulfoglycolytic Embden-Meyerhof pathway, beta-sulfoquinovose => (S)-DHPS (module M01049, complete in this genome)
Step 1: 6-Sulfo-beta-D-quinovose <=> 6-Deoxy-6-sulfo-D-fructose (R10765, EC 5.3.1.31). Catalysed by sulfoquinovose isomerase: yihS (KQ929_20890).
Step 2: 6-Deoxy-6-sulfo-D-fructose <=> 6-Deoxy-6-sulfo-D-fructose 1-phosphate. ATP + 6-Deoxy-6-sulfo-D-fructose <=> ADP + 6-Deoxy-6-sulfo-D-fructose 1-phosphate (R10970, EC 2.7.1.184). Catalysed by sulfofructose kinase: KQ929_20905.
Step 3: 6-Deoxy-6-sulfo-D-fructose 1-phosphate <=> (2S)-3-Sulfolactaldehyde. 6-Deoxy-6-sulfo-D-fructose 1-phosphate <=> Glycerone phosphate + (2S)-3-Sulfolactaldehyde (R10760, EC 4.1.2.57). Catalysed by sulfofructosephosphate aldolase: yihT (KQ929_20895).
Step 4: (2S)-3-Sulfolactaldehyde <=> (2S)-2,3-Dihydroxypropane-1-sulfonate. (2S)-2,3-Dihydroxypropane-1-sulfonate + NAD+ <=> (2S)-3-Sulfolactaldehyde + NADH + H+ (R10719, EC 1.1.1.373). Catalysed by 4-hydroxybutyrate dehydrogenase / sulfolactaldehyde 3-reductase: yihU (KQ929_20900).

GDP-Man biosynthesis, Fru-6P => GDP-Man (module M01000, complete in this genome)
Step 1: D-Fructose 6-phosphate <=> D-Mannose 6-phosphate. D-Mannose 6-phosphate <=> D-Fructose 6-phosphate (R00772, EC 5.3.1.8). Catalysed by mannose-6-phosphate isomerase: manA (KQ929_11045).
Step 2: D-Mannose 6-phosphate <=> D-Mannose 1-phosphate (R01818, EC 5.4.2.8). Catalysed by phosphomannomutase: cpsG (KQ929_06930).
Step 3: D-Mannose 1-phosphate <=> GDP-mannose. GTP + D-Mannose 1-phosphate <=> Diphosphate + GDP-mannose (R00885, EC 2.7.7.13). Catalysed by mannose-1-phosphate guanylyltransferase: cpsB (KQ929_06925).

Glutathione biosynthesis, glutamate => glutathione (module M00118, complete in this genome)
Step 1: L-Glutamate <=> gamma-L-Glutamyl-L-cysteine. ATP + L-Glutamate + L-Cysteine <=> ADP + Orthophosphate + gamma-L-Glutamyl-L-cysteine (R00894, EC 6.3.2.2). Catalysed by glutamate---cysteine ligase: gshA (KQ929_04365).
Step 2: gamma-L-Glutamyl-L-cysteine <=> Glutathione. ATP + gamma-L-Glutamyl-L-cysteine + Glycine <=> ADP + Orthophosphate + Glutathione (R00497, EC 6.3.2.3). Catalysed by glutathione synthase: gshB (KQ929_03200).

Phosphate acetyltransferase-acetate kinase pathway, acetyl-CoA => acetate (module M00579, complete in this genome)
Step 1: Acetyl-CoA <=> Acetyl phosphate. Acetyl-CoA + Orthophosphate <=> CoA + Acetyl phosphate (R00230, EC 2.3.1.8). Catalysed by phosphate acetyltransferase: pta (KQ929_05970).
Step 2: Acetyl phosphate <=> Acetate. ATP + Acetate <=> ADP + Acetyl phosphate (R00315, EC 2.7.2.1). Catalysed by acetate kinase: ackA (KQ929_05975).

Glycogen degradation, glycogen => glucose-6P (module M00855, complete in this genome)
Step 1: Starch <=> D-Glucose 1-phosphate. Starch + Orthophosphate <=> Amylose + D-Glucose 1-phosphate (R02111, EC 2.4.1.1). Catalysed by glycogen phosphorylase: glgP (KQ929_01045), malP (KQ929_01075); 4-alpha-glucanotransferase: malQ (KQ929_01080); glycogen debranching enzyme: glgX (KQ929_01030).
Step 2: D-Glucose 1-phosphate <=> D-Glucose 6-phosphate (R08639, EC 5.4.2.2). Catalysed by phosphoglucomutase: pgm.

Proline degradation, proline => glutamate (module M00970, complete in this genome)
Step 1: L-Proline <=> (S)-1-Pyrroline-5-carboxylate. L-Proline + Quinone <=> (S)-1-Pyrroline-5-carboxylate + Hydroquinone (R01253, EC 1.5.5.2). Catalysed by RHH-type transcriptional regulator, proline utilization regulon repressor / proline dehydrogenase / delta 1-pyrroline-5-carboxylate dehydrogenase: putA (KQ929_12880).
Step 2: (S)-1-Pyrroline-5-carboxylate <=> L-Glutamate 5-semialdehyde. L-Glutamate 5-semialdehyde <=> (S)-1-Pyrroline-5-carboxylate + H2O (R03314). Non-enzymatic.
Step 3: L-Glutamate 5-semialdehyde <=> L-Glutamate. L-Glutamate 5-semialdehyde + NADP+ + H2O <=> L-Glutamate + NADPH + H+ (R13148, EC 1.2.1.88). Catalysed by RHH-type transcriptional regulator, proline utilization regulon repressor / proline dehydrogenase / delta 1-pyrroline-5-carboxylate dehydrogenase: putA.

GDP-L-Fuc biosynthesis, GDP-Man => GDP-L-Fuc (module M01016, complete in this genome)
Step 1: GDP-mannose <=> GDP-4-dehydro-6-deoxy-D-mannose. GDP-mannose <=> GDP-4-dehydro-6-deoxy-D-mannose + H2O (R00888, EC 4.2.1.47). Catalysed by GDPmannose 4,6-dehydratase: gmd (KQ929_06905).
Step 2: GDP-4-dehydro-6-deoxy-D-mannose <=> GDP-L-fucose. GDP-L-fucose + NADP+ <=> GDP-4-dehydro-6-deoxy-D-mannose + NADPH + H+ (R05692, EC 1.1.1.271). Catalysed by GDP-L-fucose synthase: KQ929_06910.

UDP-ManNAcA biosynthesis, UDP-GlcNAc => UDP-ManNAcA (module M01014, complete in this genome)
Step 1: UDP-N-acetyl-alpha-D-glucosamine <=> UDP-N-acetyl-D-mannosamine (R00420, EC 5.1.3.14). Catalysed by UDP-N-acetylglucosamine 2-epimerase (non-hydrolysing): wecB (KQ929_00150).
Step 2: UDP-N-acetyl-D-mannosamine <=> UDP-N-acetyl-D-mannosaminouronate. UDP-N-acetyl-D-mannosamine + 2 NAD+ + H2O <=> UDP-N-acetyl-D-mannosaminouronate + 2 NADH + 2 H+ (R03317, EC 1.1.1.336). Catalysed by UDP-N-acetyl-D-mannosaminuronic acid dehydrogenase: wecC (KQ929_00155).

Zeaxanthin biosynthesis, lycopene => beta-carotene => zeaxanthin (module M01045, complete in this genome)
Step 1: Lycopene <=> gamma-Carotene (R05341, EC 5.5.1.19). Catalysed by lycopene beta-cyclase: crtY (KQ929_13925).
Step 2: gamma-Carotene <=> beta-Carotene (R03824, EC 5.5.1.19). Catalysed by lycopene beta-cyclase: crtY.
Step 3: beta-Carotene => beta-Cryptoxanthin. Reaction R07558.
Step 4: beta-Cryptoxanthin => Zeaxanthin. Reaction R07559.
